A KEGG organism pathway
Organism: Thermoanaerobacter italicus (Prokaryotes > Bacteria > Clostridia > Thermoanaerobacter) (part 4 of 5)
Derived from the reference map by orthology, which does not show that the pathway is active here.

[Further reactions]
- Succinate semialdehyde <=> Succinate. Succinate semialdehyde + NAD+ + H2O <=> Succinate + NADH + H+ (R00713, EC 1.2.1.16). Catalysed by succinate-semialdehyde dehydrogenase / glutarate-semialdehyde dehydrogenase: Thit_1572.
- Succinate semialdehyde <=> Succinate. Succinate semialdehyde + NADP+ + H2O <=> Succinate + NADPH + H+ (R00714, EC 1.2.1.16, 1.2.1.79). Catalysed by succinate-semialdehyde dehydrogenase / glutarate-semialdehyde dehydrogenase: Thit_1572.
- Digalacturonate <=> D-Galacturonate. Digalacturonate + H2O <=> 2 D-Galacturonate (R07413, EC 3.2.1.67). Catalysed by galacturan 1,4-alpha-galacturonidase: Thit_1733.
- Phosphatidate <=> CDP-diacylglycerol. CTP + Phosphatidate <=> Diphosphate + CDP-diacylglycerol (R01799, EC 2.7.7.41). Catalysed by phosphatidate cytidylyltransferase: Thit_1197.
- L-Ornithine <=> D-Ornithine (R00672, EC 5.1.1.12). Catalysed by ornithine racemase: Thit_1037.
- L-Arogenate <=> L-Phenylalanine. L-Arogenate <=> L-Phenylalanine + H2O + CO2 (R00691, EC 4.2.1.51). Catalysed by prephenate dehydratase: Thit_0972.
- 2,4-Diacetamido-2,4,6-trideoxy-D-mannopyranose <=> N,N'-Diacetyllegionaminate. 2,4-Diacetamido-2,4,6-trideoxy-D-mannopyranose + Phosphoenolpyruvate + H2O <=> N,N'-Diacetyllegionaminate + Orthophosphate (R10304, EC 2.5.1.101). Catalysed by N,N'-diacetyllegionaminate synthase: Thit_0481.
- UDP-N-acetyl-alpha-D-glucosamine <=> UDP-N-acetyl-D-mannosamine (R00420, EC 5.1.3.14). Catalysed by UDP-N-acetylglucosamine 2-epimerase (non-hydrolysing): Thit_0133.
- Hexadecanoic acid <=> Palmitoyl-CoA. ATP + Hexadecanoic acid + CoA <=> AMP + Palmitoyl-CoA + Diphosphate (R01280, EC 6.2.1.3). Catalysed by long-chain-fatty-acid---CoA ligase: Thit_1761.
- Ubiquinone + NADH + H+ => Ubiquinol + NAD+. Ubiquinone + NADH + H+ + 4 H+ <=> Ubiquinol + NAD+ + 4 H+ (R11945, EC 7.1.1.2). Catalysed by NADH-quinone oxidoreductase subunit E: Thit_0826.
- D-Ribose 5-phosphate <=> 5-Phospho-alpha-D-ribose 1-diphosphate. ATP + D-Ribose 5-phosphate <=> AMP + 5-Phospho-alpha-D-ribose 1-diphosphate (R01049, EC 2.7.6.1). Catalysed by ribose-phosphate pyrophosphokinase: Thit_2239.
- D-Ribose 5-phosphate + D-Glyceraldehyde 3-phosphate + L-Glutamine <=> Pyridoxal phosphate. D-Ribose 5-phosphate + D-Glyceraldehyde 3-phosphate + L-Glutamine <=> Pyridoxal phosphate + L-Glutamate + 3 H2O + Orthophosphate (R10089, EC 4.3.3.6). Catalysed by pyridoxal 5'-phosphate synthase pdxS subunit: Thit_1264; pyridoxal 5'-phosphate synthase pdxT subunit: Thit_1263.
- 2-Oxoadipate <=> Glutaryl-CoA. 2-Oxoadipate + CoA + NAD+ <=> Glutaryl-CoA + CO2 + NADH + H+ (R01933, EC 1.2.1.-). Catalysed by dihydrolipoyl dehydrogenase: Thit_0255, Thit_1504.
- Malonyl-[acyl-carrier protein] + Hexadecanoyl-[acp] <=> 3-Oxostearoyl-[acp]. Hexadecanoyl-[acp] + Malonyl-[acyl-carrier protein] <=> 3-Oxostearoyl-[acp] + Acyl-carrier protein + CO2 (R07762, EC 2.3.1.179). Catalysed by 3-oxoacyl-[acyl-carrier-protein] synthase II: Thit_1278.
- 3-Oxostearoyl-[acp] <=> (3R)-3-Hydroxyoctadecanoyl-[acyl-carrier protein]. 3-Oxostearoyl-[acp] + NADPH + H+ <=> (3R)-3-Hydroxyoctadecanoyl-[acyl-carrier protein] + NADP+ (R07763, EC 1.1.1.100). Catalysed by 3-oxoacyl-[acyl-carrier protein] reductase: Thit_0043, Thit_1280.
- (3R)-3-Hydroxyoctadecanoyl-[acyl-carrier protein] <=> (2E)-Octadecenoyl-[acp]. (3R)-3-Hydroxyoctadecanoyl-[acyl-carrier protein] <=> (2E)-Octadecenoyl-[acp] + H2O (R07764, EC 2.3.1.-, 4.2.1.-). Catalysed by 3-hydroxyacyl-[acyl-carrier-protein] dehydratase: Thit_0146.
- (2E)-Octadecenoyl-[acp] <=> Octadecanoyl-[acyl-carrier protein]. (2E)-Octadecenoyl-[acp] + NADH + H+ <=> Octadecanoyl-[acyl-carrier protein] + NAD+ (R07765, EC 1.3.1.9). Catalysed by enoyl-[acyl-carrier protein] reductase II: Thit_1282.
- Octanoic acid <=> [Lipoyl-carrier protein E2]-N6-octanoyl-L-lysine. ATP + Octanoic acid + Lipoyl-carrier protein E2 <=> [Lipoyl-carrier protein E2]-N6-octanoyl-L-lysine + AMP + Diphosphate (R12429, EC 6.3.1.20). Catalysed by lipoate---protein ligase: Thit_0254.
- CoA <=> Acyl-carrier protein. CoA + Apo-[acyl-carrier protein] <=> Adenosine 3',5'-bisphosphate + Acyl-carrier protein (R01625, EC 2.7.8.7). Catalysed by holo-[acyl-carrier protein] synthase: Thit_1859.
- Propanoyl-CoA <=> Propanoyl phosphate. Propanoyl-CoA + Orthophosphate <=> Propanoyl phosphate + CoA (R00921, EC 2.3.1.8). Catalysed by phosphate acetyltransferase: Thit_1289.
- Fumarate <=> L-Aspartate. L-Aspartate <=> Fumarate + Ammonia (R00490, EC 4.3.1.1). Catalysed by aspartate ammonia-lyase: Thit_2143.
- L-Glutamate <=> L-Glutamine. L-Glutamine + H2O <=> L-Glutamate + Ammonia (R00256, EC 3.5.1.2, 6.3.5.5). Catalysed by carbamoyl-phosphate synthase large subunit: Thit_2167; carbamoyl-phosphate synthase small subunit: Thit_2168; phosphoribosylformylglycinamidine synthase subunit PurQ / glutaminase: Thit_0571.
- L-Glutamate <=> D-Glutamate (R00260, EC 5.1.1.3). Catalysed by glutamate racemase: Thit_0578.
- 2-Oxoglutarate <=> L-Glutamate. 2 L-Glutamate + NADP+ <=> L-Glutamine + 2-Oxoglutarate + NADPH + H+ (R00114, EC 1.4.1.13). Catalysed by glutamate synthase (NADPH) small chain: Thit_0552, Thit_2179.
- 2-Oxoglutarate <=> L-Glutamate. L-Glutamate + NAD+ + H2O <=> 2-Oxoglutarate + Ammonia + NADH + H+ (R00243, EC 1.4.1.2). Catalysed by glutamate dehydrogenase: Thit_1139.
- Glyoxylate <=> (4R)-4-Hydroxy-2-oxoglutarate. (4R)-4-Hydroxy-2-oxoglutarate <=> Pyruvate + Glyoxylate (R00471, EC 4.1.3.16). Catalysed by 4-hydroxy-2-oxoglutarate aldolase: Thit_1575.
- (4R)-4-Hydroxy-2-oxoglutarate <=> L-erythro-4-Hydroxyglutamate. L-erythro-4-Hydroxyglutamate + 2-Oxoglutarate <=> (4R)-4-Hydroxy-2-oxoglutarate + L-Glutamate (R05052, EC 2.6.1.1). Catalysed by aspartate aminotransferase: Thit_1162.
- Ammonia <=> Hydroxylamine. Ammonia + NAD+ + H2O <=> Hydroxylamine + NADH + H+ (R00143, EC 1.7.99.1). Catalysed by hydroxylamine reductase: Thit_1863.
- Ammonia <=> Carbamoyl phosphate. ATP + Ammonia + HCO3- <=> ADP + Carbamoyl phosphate + H2O (R00150, EC 2.7.2.2). Catalysed by carbamate kinase: Thit_0535.
- Acetyl phosphate <=> Acetate. Acetyl phosphate + H2O <=> Acetate + Orthophosphate (R00317, EC 3.6.1.7). Catalysed by acylphosphatase: Thit_1558.
- Pyruvate <=> (S)-Lactate. (S)-Lactate + NAD+ <=> Pyruvate + NADH + H+ (R00703, EC 1.1.1.27). Catalysed by L-lactate dehydrogenase: Thit_0237.
- L-Cysteate <=> 3-Sulfopyruvate. L-Cysteate + 2-Oxoglutarate <=> 3-Sulfopyruvate + L-Glutamate (R02433, EC 2.6.1.1). Catalysed by aspartate aminotransferase: Thit_1162.
- D-Alanine <=> D-Alanyl-D-alanine. ATP + 2 D-Alanine <=> ADP + Orthophosphate + D-Alanyl-D-alanine (R01150, EC 6.3.2.4). Catalysed by D-alanine-D-alanine ligase: Thit_0058, Thit_2216.
- 3-Sulfinylpyruvate <=> 3-Sulfino-L-alanine. 3-Sulfino-L-alanine + 2-Oxoglutarate <=> 3-Sulfinylpyruvate + L-Glutamate (R02619, EC 2.6.1.1). Catalysed by aspartate aminotransferase: Thit_1162.
- L-Cysteine + [Enzyme]-cysteine <=> [Enzyme]-S-sulfanylcysteine. [Enzyme]-cysteine + L-Cysteine <=> [Enzyme]-S-sulfanylcysteine + L-Alanine (R07460, EC 2.8.1.7). Catalysed by cysteine desulfurase: Thit_1498, Thit_2075.
- Mercaptopyruvate <=> L-Cysteine. L-Cysteine + 2-Oxoglutarate <=> Mercaptopyruvate + Glutamate (R00896, EC 2.6.1.1). Catalysed by aspartate aminotransferase: Thit_1162.
- Phosphoenolpyruvate <=> Pyruvate. Nucleoside triphosphate + Pyruvate <=> NDP + Phosphoenolpyruvate (R02320, EC 2.7.1.40). Catalysed by pyruvate kinase: Thit_1629.
- Oxaloacetate <=> Pyruvate. Oxaloacetate + 2 Sodium cation <=> Pyruvate + CO2 + 2 Sodium cation (R12212, EC 7.2.4.2). Catalysed by oxaloacetate decarboxylase (Na+ extruding) subunit alpha: Thit_1131.
- L-Threonine O-3-phosphate <=> D-1-Aminopropan-2-ol O-phosphate. L-Threonine O-3-phosphate <=> D-1-Aminopropan-2-ol O-phosphate + CO2 (R06530, EC 4.1.1.81). Catalysed by threonine-phosphate decarboxylase: Thit_0347.
- Glyoxylate <=> Glycolate. Glycolate + NAD+ <=> Glyoxylate + NADH + H+ (R00717, EC 1.1.1.26). Catalysed by glyoxylate reductase: Thit_1748.
- 2-Oxoglutarate <=> Succinyl-CoA. 2-Oxoglutarate + CoA + NAD+ <=> Succinyl-CoA + CO2 + NADH + H+ (R08549, EC 1.2.1.105). Catalysed by dihydrolipoyl dehydrogenase: Thit_0255, Thit_1504.
- D-Glutamate <=> D-Glutamine. D-Glutamine + H2O <=> D-Glutamate + Ammonia (R01579, EC 3.5.1.2). Catalysed by phosphoribosylformylglycinamidine synthase subunit PurQ / glutaminase: Thit_0571.
- 5'-Methylthioadenosine <=> 5'-S-Methyl-5'-thioinosine. 5'-Methylthioadenosine + H2O <=> 5'-S-Methyl-5'-thioinosine + Ammonia (R09660, EC 3.5.4.31). Catalysed by 5-methylthioadenosine/S-adenosylhomocysteine deaminase: Thit_1438.
- 5'-S-Methyl-5'-thioinosine <=> S-Methyl-5-thio-D-ribose 1-phosphate. 5'-S-Methyl-5'-thioinosine + Orthophosphate <=> Hypoxanthine + S-Methyl-5-thio-D-ribose 1-phosphate (R09668, EC 2.4.2.44). Catalysed by 5'-methylthioinosine phosphorylase: Thit_1433.
- Phenylpyruvate <=> 2-Hydroxy-3-phenylpropenoate (R01378, EC 5.3.2.1). Catalysed by phenylpyruvate tautomerase: Thit_0686.
- 2-Phenylacetamide <=> Phenylacetic acid. 2-Phenylacetamide + H2O <=> Phenylacetic acid + Ammonia (R02540, EC 3.5.1.4). Catalysed by amidase: Thit_1709.
- 3-(4-Hydroxyphenyl)pyruvate <=> 2-Hydroxy-3-(4-hydroxyphenyl)propenoate (R03342, EC 5.3.2.1). Catalysed by phenylpyruvate tautomerase: Thit_0686.
- Mandelonitrile <=> Prunasin. Prunasin + H2O <=> Mandelonitrile + D-Glucose (R02558, EC 3.2.1.21). Catalysed by beta-glucosidase: Thit_0319.
- Prunasin <=> Amygdalin. Prunasin + D-Glucose <=> Amygdalin + H2O (R02985, EC 3.2.1.21). Catalysed by beta-glucosidase: Thit_0319.
- Quercetin <=> Isoquercitrin. Isoquercitrin + H2O <=> Quercetin + beta-D-Glucose (R13065, EC 3.2.1.21). Catalysed by beta-glucosidase: Thit_0319.
- Glycerone phosphate <=> Methylglyoxal. Glycerone phosphate <=> Methylglyoxal + Orthophosphate (R01016, EC 4.2.3.3). Catalysed by methylglyoxal synthase: Thit_0842.
- D-Ribulose 5-phosphate <=> D-Ribulose. ATP + D-Ribulose <=> ADP + D-Ribulose 5-phosphate (R01526, EC 2.7.1.16). Catalysed by L-ribulokinase: Thit_1703.
- GTP <=> Guanosine 3'-diphosphate 5'-triphosphate. ATP + GTP <=> AMP + Guanosine 3'-diphosphate 5'-triphosphate (R00429, EC 2.7.6.5). Catalysed by GTP diphosphokinase / guanosine-3',5'-bis(diphosphate) 3'-diphosphatase: Thit_1021.
- Guanosine 3'-diphosphate 5'-triphosphate <=> Guanosine 3',5'-bis(diphosphate). Guanosine 3'-diphosphate 5'-triphosphate + H2O <=> Guanosine 3',5'-bis(diphosphate) + Orthophosphate (R03409, EC 3.6.1.11, 3.6.1.40). Catalysed by exopolyphosphatase / guanosine-5'-triphosphate,3'-diphosphate pyrophosphatase: Thit_2128.
- Guanosine 3',5'-bis(diphosphate) <=> GDP. Guanosine 3',5'-bis(diphosphate) + H2O <=> GDP + Diphosphate (R00336, EC 3.1.7.2). Catalysed by GTP diphosphokinase / guanosine-3',5'-bis(diphosphate) 3'-diphosphatase: Thit_1021.
- GDP <=> GTP. GTP + Pyruvate <=> GDP + Phosphoenolpyruvate (R00430, EC 2.7.1.40). Catalysed by pyruvate kinase: Thit_1629.
- Guanine <=> GMP. GMP + Diphosphate <=> Guanine + 5-Phospho-alpha-D-ribose 1-diphosphate (R01229, EC 2.4.2.8). Catalysed by hypoxanthine phosphoribosyltransferase: Thit_2058.
- Xanthine <=> Xanthosine 5'-phosphate. Xanthosine 5'-phosphate + Diphosphate <=> Xanthine + 5-Phospho-alpha-D-ribose 1-diphosphate (R02142, EC 2.4.2.8). Catalysed by hypoxanthine phosphoribosyltransferase: Thit_2058.
- Xanthosine 5'-phosphate <=> Xanthosine. Xanthosine 5'-phosphate + H2O <=> Xanthosine + Orthophosphate (R02719, EC 3.1.3.5). Catalysed by 5'/3'-nucleotidase: Thit_1136; 2',3'-cyclic-nucleotide 2'-phosphodiesterase / 3'-nucleotidase / 5'-nucleotidase: Thit_0306.
- Xanthosine <=> Xanthine. Xanthosine + Orthophosphate <=> Xanthine + alpha-D-Ribose 1-phosphate (R02297, EC 2.4.2.1). Catalysed by purine-nucleoside phosphorylase: Thit_1542.
- dGTP <=> dGMP. dGTP + H2O <=> dGMP + Diphosphate (R01855, EC 3.6.1.-). Catalysed by XTP/dITP diphosphohydrolase: Thit_0597.
- dGTP <=> Deoxyguanosine. dGTP + H2O <=> Deoxyguanosine + Triphosphate (R01856, EC 3.1.5.1). Catalysed by dGTPase: Thit_1548.
- Deoxyguanosine <=> dGMP. dGMP + H2O <=> Deoxyguanosine + Orthophosphate (R01968, EC 3.1.3.5). Catalysed by 5'/3'-nucleotidase: Thit_1136; 2',3'-cyclic-nucleotide 2'-phosphodiesterase / 3'-nucleotidase / 5'-nucleotidase: Thit_0306.
- Deoxyguanosine <=> Guanine. Deoxyguanosine + Orthophosphate <=> Guanine + 2-Deoxy-D-ribose 1-phosphate (R01969, EC 2.4.2.1). Catalysed by purine-nucleoside phosphorylase: Thit_1542.
- GTP <=> dGTP. GTP + Formate <=> dGTP + CO2 + H2O (R11633, EC 1.1.98.6). Catalysed by ribonucleoside-triphosphate reductase (formate): Thit_1661.
- Tetrahydrofolate <=> Folinic acid. Folinic acid + L-Glutamate <=> Tetrahydrofolate + N-Formyl-L-glutamate (R03189, EC 2.1.2.5). Catalysed by glutamate formiminotransferase / 5-formyltetrahydrofolate cyclo-ligase: Thit_0420.
- Folinic acid <=> 5,10-Methenyltetrahydrofolate. ATP + Folinic acid + H+ <=> ADP + Orthophosphate + 5,10-Methenyltetrahydrofolate (R02301, EC 6.3.3.2). Catalysed by glutamate formiminotransferase / 5-formyltetrahydrofolate cyclo-ligase: Thit_0420.
- Tetrahydrofolate <=> 10-Formyltetrahydrofolate. L-Methionyl-tRNA + 10-Formyltetrahydrofolate <=> Tetrahydrofolate + N-Formylmethionyl-tRNA (R03940, EC 2.1.2.9). Catalysed by methionyl-tRNA formyltransferase: Thit_1312.
- Tetrahydrofolate <=> 5,10-Methenyltetrahydrofolate. 5'-Phosphoribosylglycinamide + 5,10-Methenyltetrahydrofolate + H2O <=> 5'-Phosphoribosyl-N-formylglycinamide + Tetrahydrofolate (R04326, EC 2.1.2.2). Catalysed by phosphoribosylglycinamide formyltransferase 1: Thit_0575.
- L-Methionine <=> Methanethiol. O-Acetyl-L-homoserine + Methanethiol <=> L-Methionine + Acetate (R00651, EC 2.5.1.49). Catalysed by O-acetylhomoserine (thiol)-lyase: Thit_1835.
- Adenosine <=> Adenine. Adenosine + Orthophosphate <=> Adenine + alpha-D-Ribose 1-phosphate (R01561, EC 2.4.2.1). Catalysed by purine-nucleoside phosphorylase: Thit_1542; purine-nucleoside/S-methyl-5'-thioadenosine phosphorylase / adenosine deaminase: Thit_0150.
- AMP <=> Adenine. AMP + Diphosphate <=> Adenine + 5-Phospho-alpha-D-ribose 1-diphosphate (R00190, EC 2.4.2.7). Catalysed by adenine phosphoribosyltransferase: Thit_1020.
- dATP <=> dADP. dATP + Pyruvate <=> dADP + Phosphoenolpyruvate (R01138, EC 2.7.1.40). Catalysed by pyruvate kinase: Thit_1629.
- dADP <=> dAMP. ATP + dAMP <=> ADP + dADP (R01547, EC 2.7.4.3). Catalysed by adenylate kinase: Thit_1952.
- dAMP <=> Deoxyadenosine. dAMP + H2O <=> Deoxyadenosine + Orthophosphate (R02088, EC 3.1.3.5). Catalysed by 5'/3'-nucleotidase: Thit_1136; 2',3'-cyclic-nucleotide 2'-phosphodiesterase / 3'-nucleotidase / 5'-nucleotidase: Thit_0306.
- Deoxyadenosine <=> Adenine. Deoxyadenosine + Orthophosphate <=> Adenine + 2-Deoxy-D-ribose 1-phosphate (R02557, EC 2.4.2.1). Catalysed by purine-nucleoside phosphorylase: Thit_1542.
- ATP <=> dATP. ATP + Formate <=> dATP + CO2 + H2O (R11634, EC 1.1.98.6). Catalysed by ribonucleoside-triphosphate reductase (formate): Thit_1661.
- Sulfite <=> Hydrogen sulfide. Sulfite + 3 NADH + 3 H+ <=> Hydrogen sulfide + 3 NAD+ + 3 H2O (R10146). Catalysed by anaerobic sulfite reductase subunit C: Thit_0331; anaerobic sulfite reductase subunit A: Thit_0329; anaerobic sulfite reductase subunit B: Thit_0330.
- L-Methionine <=> Methanethiol. L-Methionine + H2O <=> Methanethiol + Ammonia + 2-Oxobutanoate (R00654, EC 4.4.1.11). Catalysed by methionine-gamma-lyase: Thit_1421, Thit_1432.
- L-Methionine <=> L-Methionine S-oxide. L-Methionine + Thioredoxin disulfide + H2O <=> L-Methionine S-oxide + Thioredoxin (R02025, EC 1.8.4.14). Catalysed by L-methionine (R)-S-oxide reductase: Thit_1535.
- Cob(I)yrinate a,c diamide <=> Adenosyl cobyrinate a,c diamide. Cob(I)yrinate a,c diamide + ATP <=> Adenosyl cobyrinate a,c diamide + Triphosphate (R05220, EC 2.5.1.17). Catalysed by cob(I)alamin adenosyltransferase: Thit_0774.
- 1-(5'-Phosphoribosyl)-5-amino-4-imidazolecarboxamide <=> 5-Amino-4-imidazolecarboxyamide. 1-(5'-Phosphoribosyl)-5-amino-4-imidazolecarboxamide + Diphosphate <=> 5-Amino-4-imidazolecarboxyamide + 5-Phospho-alpha-D-ribose 1-diphosphate (R04378, EC 2.4.2.7). Catalysed by adenine phosphoribosyltransferase: Thit_1020.
- Hypoxanthine <=> Deoxyinosine. Deoxyinosine + Orthophosphate <=> Hypoxanthine + 2-Deoxy-D-ribose 1-phosphate (R02748, EC 2.4.2.1). Catalysed by purine-nucleoside phosphorylase: Thit_1542.
- IMP <=> Hypoxanthine. IMP + Diphosphate <=> Hypoxanthine + 5-Phospho-alpha-D-ribose 1-diphosphate (R01132, EC 2.4.2.8). Catalysed by hypoxanthine phosphoribosyltransferase: Thit_2058.
- Dimethylallyl diphosphate <=> tRNA containing 6-isopentenyladenosine. Dimethylallyl diphosphate + tRNA adenine <=> Diphosphate + tRNA containing 6-isopentenyladenosine (R01122, EC 2.5.1.75). Catalysed by tRNA dimethylallyltransferase: Thit_1154.
- 3-Methyl-2-oxobutanoic acid <=> L-Valine. L-Valine + H2O + NAD+ <=> 3-Methyl-2-oxobutanoic acid + Ammonia + NADH + H+ (R01434, EC 1.4.1.9). Catalysed by leucine dehydrogenase: Thit_1917.
- (S)-3-Methyl-2-oxopentanoic acid <=> L-Isoleucine. L-Isoleucine + NAD+ + H2O <=> (S)-3-Methyl-2-oxopentanoic acid + Ammonia + NADH + H+ (R02196, EC 1.4.1.9). Catalysed by leucine dehydrogenase: Thit_1917.
- alpha-D-Glucose <=> D-Fructose (R00878, EC 5.3.1.5). Catalysed by xylose isomerase: Thit_0176.
- D-Fructose <=> D-Fructose 6-phosphate. ATP + D-Fructose <=> ADP + D-Fructose 6-phosphate (R00760, EC 2.7.1.4). Catalysed by fructokinase: Thit_1688, Thit_2103.
- D-Fructose 1-phosphate <=> Glycerone phosphate. D-Fructose 1-phosphate <=> Glycerone phosphate + D-Glyceraldehyde (R02568, EC 4.1.2.13). Catalysed by fructose-bisphosphate aldolase, class II: Thit_0120, Thit_0266, Thit_1576.
- D-Fructose 1-phosphate <=> D-Fructose 1,6-bisphosphate. ATP + D-Fructose 1-phosphate <=> ADP + D-Fructose 1,6-bisphosphate (R13203, EC 2.7.1.56). Catalysed by 1-phosphofructokinase: Thit_2254.
- D-Mannose <=> D-Mannose 6-phosphate. Protein N(pi)-phospho-L-histidine + D-Mannose <=> Protein histidine + D-Mannose 6-phosphate (R02630, EC 2.7.1.191). Catalysed by mannose PTS system EIIA component: Thit_0165; mannose PTS system EIID component: Thit_0167.
- D-Fructose <=> D-Fructose 1-phosphate. Protein N(pi)-phospho-L-histidine + D-Fructose <=> Protein histidine + D-Fructose 1-phosphate (R03232, EC 2.7.1.202). Catalysed by fructose PTS system EIIA component: Thit_0524, Thit_2026; fructose PTS system EIIB component: Thit_0525; fructose PTS system EIIBC or EIIC component: Thit_0526, Thit_2252.
- beta-D-Glucose <=> beta-D-Glucose 6-phosphate. ATP + beta-D-Glucose <=> ADP + beta-D-Glucose 6-phosphate (R01600, EC 2.7.1.2). Catalysed by glucokinase: Thit_0081, Thit_1762.
- alpha-D-Glucose <=> Dextrin. Dextrin + H2O <=> D-Glucose + Dextrin (R01791, EC 3.2.1.10). Catalysed by oligo-1,6-glucosidase: Thit_0423.
- alpha-D-Glucose 6-phosphate <=> alpha-D-Glucose. Protein N(pi)-phospho-L-histidine + D-Glucose <=> Protein histidine + alpha-D-Glucose 6-phosphate (R02738, EC 2.7.1.199). Catalysed by sugar PTS system EIIA component: Thit_0441.
- CTP <=> CMP. CTP + H2O <=> CMP + Diphosphate (R00515, EC 3.6.1.-). Catalysed by nucleoside triphosphate pyrophosphatase: Thit_0832.
- CMP <=> Cytidine. CMP + H2O <=> Cytidine + Orthophosphate (R00511, EC 3.1.3.5). Catalysed by 5'/3'-nucleotidase: Thit_1136; 2',3'-cyclic-nucleotide 2'-phosphodiesterase / 3'-nucleotidase / 5'-nucleotidase: Thit_0306.
- Cytidine <=> Uridine. Cytidine + H2O <=> Uridine + Ammonia (R01878, EC 3.5.4.5). Catalysed by cytidine deaminase: Thit_0435.
- Uracil <=> Pseudouridine 5'-phosphate. Uracil + D-Ribose 5-phosphate <=> Pseudouridine 5'-phosphate + H2O (R01055, EC 4.2.1.70). Catalysed by pseudouridylate synthase: Thit_0290.
- Cytidine <=> Cytosine. Cytidine + Orthophosphate <=> Cytosine + alpha-D-Ribose 1-phosphate (R02296, EC 2.4.2.2). Catalysed by pyrimidine-nucleoside phosphorylase: Thit_0437.
- CMP <=> Cytidine. ATP + Cytidine <=> ADP + CMP (R00513, EC 2.7.1.48). Catalysed by uridine kinase: Thit_1568.
- CMP <=> Cytidine. UTP + Cytidine <=> UDP + CMP (R00516). Catalysed by uridine kinase: Thit_1568.
- CMP <=> Cytidine. GTP + Cytidine <=> GDP + CMP (R00517, EC 2.7.1.48). Catalysed by uridine kinase: Thit_1568.
- CMP <=> Cytidine. dATP + Cytidine <=> dADP + CMP (R01548). Catalysed by uridine kinase: Thit_1568.
- CMP <=> Cytidine. dGTP + Cytidine <=> dGDP + CMP (R02091). Catalysed by uridine kinase: Thit_1568.
- CMP <=> Cytidine. dCTP + Cytidine <=> dCDP + CMP (R02371). Catalysed by uridine kinase: Thit_1568.
- CMP <=> Cytidine. dUTP + Cytidine <=> dUDP + CMP (R02372). Catalysed by uridine kinase: Thit_1568.
- CDP <=> CMP. ATP + CMP <=> ADP + CDP (R00512, EC 2.7.4.25). Catalysed by CMP/dCMP kinase: Thit_1145.
- dUDP <=> dUMP. ATP + dUMP <=> ADP + dUDP (R02098, EC 2.7.4.9). Catalysed by dTMP kinase: Thit_0085.
- dUMP <=> dCMP. dCMP + H2O <=> dUMP + Ammonia (R01663, EC 3.5.4.12). Catalysed by dCMP deaminase: Thit_0131.
- dUTP <=> UTP. UTP + Formate <=> dUTP + CO2 + H2O (R11635, EC 1.1.98.6). Catalysed by ribonucleoside-triphosphate reductase (formate): Thit_1661.
- CTP <=> dCTP. CTP + Formate <=> dCTP + CO2 + H2O (R11636, EC 1.1.98.6). Catalysed by ribonucleoside-triphosphate reductase (formate): Thit_1661.
- L-Serine <=> Dehydroalanine. L-Serine <=> Dehydroalanine + H2O (R00590, EC 4.3.1.17). Catalysed by L-serine dehydratase: Thit_0968, Thit_0969.
- L-Serine <=> 5,10-Methylenetetrahydromethanopterin. L-Serine + 5,6,7,8-Tetrahydromethanopterin <=> 5,10-Methylenetetrahydromethanopterin + Glycine + H2O (R09099, EC 2.1.2.1). Catalysed by glycine hydroxymethyltransferase: Thit_1812.
- Chitobiose <=> N-Acetyl-D-glucosamine. Chitobiose + H2O <=> 2 N-Acetyl-D-glucosamine (R00022, EC 3.2.1.52). Catalysed by beta-N-acetylhexosaminidase: Thit_0201.
- Hydroxyproline <=> L-1-Pyrroline-3-hydroxy-5-carboxylate. Hydroxyproline + NAD+ <=> L-1-Pyrroline-3-hydroxy-5-carboxylate + NADH + H+ (R03291, EC 1.5.1.2). Catalysed by pyrroline-5-carboxylate reductase: Thit_1156.
- Hydroxyproline <=> L-1-Pyrroline-3-hydroxy-5-carboxylate. Hydroxyproline + NADP+ <=> L-1-Pyrroline-3-hydroxy-5-carboxylate + NADPH + H+ (R03293, EC 1.5.1.2). Catalysed by pyrroline-5-carboxylate reductase: Thit_1156.
- alpha-D-Ribose 1-phosphate <=> D-Ribose 5-phosphate (R01057, EC 5.4.2.2, 5.4.2.7). Catalysed by phosphopentomutase: Thit_0436; phosphomannomutase / phosphoglucomutase: Thit_0714.
- UMP <=> UTP. UTP + H2O <=> UMP + Diphosphate (R00662, EC 3.6.1.-). Catalysed by nucleoside triphosphate pyrophosphatase: Thit_0832.
- UMP <=> Uridine. UMP + H2O <=> Uridine + Orthophosphate (R00963, EC 3.1.3.5). Catalysed by 5'/3'-nucleotidase: Thit_1136; 2',3'-cyclic-nucleotide 2'-phosphodiesterase / 3'-nucleotidase / 5'-nucleotidase: Thit_0306.
- UMP <=> Uracil. UMP + Diphosphate <=> Uracil + 5-Phospho-alpha-D-ribose 1-diphosphate (R00966, EC 2.4.2.9). Catalysed by uracil phosphoribosyltransferase: Thit_0130; pyrimidine operon attenuation protein / uracil phosphoribosyltransferase: Thit_1340.
- UMP <=> Uridine. UTP + Uridine <=> UDP + UMP (R00967). Catalysed by uridine kinase: Thit_1568.
- UMP <=> Uridine. GTP + Uridine <=> GDP + UMP (R00968, EC 2.7.1.48). Catalysed by uridine kinase: Thit_1568.
- UMP <=> Uridine. ITP + Uridine <=> IDP + UMP (R00970). Catalysed by uridine kinase: Thit_1568.
- UMP <=> Uridine. dGTP + Uridine <=> dGDP + UMP (R01880). Catalysed by uridine kinase: Thit_1568.
- UMP <=> Uridine. dTTP + Uridine <=> dTDP + UMP (R02097). Catalysed by uridine kinase: Thit_1568.
- UMP <=> Uridine. dCTP + Uridine <=> dCDP + UMP (R02327). Catalysed by uridine kinase: Thit_1568.
- UMP <=> Uridine. dUTP + Uridine <=> dUDP + UMP (R02332). Catalysed by uridine kinase: Thit_1568.
- Thiamin diphosphate <=> Thiamin monophosphate. Thiamin diphosphate + H2O <=> Thiamin monophosphate + Orthophosphate (R00615, EC 3.6.1.-). Catalysed by ribosome biogenesis GTPase / thiamine phosphate phosphatase: Thit_1305.
- Thiamin diphosphate <=> Thiamin triphosphate. Thiamin diphosphate + ADP <=> Thiamin triphosphate + AMP (R11319, EC 2.7.4.3). Catalysed by adenylate kinase: Thit_1952.
- D-Tagaturonate <=> D-Fructuronate (R11624, EC 5.1.2.7). Catalysed by tagaturonate epimerase: Thit_1746.
- meso-2,6-Diaminoheptanedioate <=> UDP-N-acetylmuramoyl-L-alanyl-gamma-D-glutamyl-meso-2,6-diaminopimelate. ATP + UDP-N-acetylmuramoyl-L-alanyl-D-glutamate + meso-2,6-Diaminoheptanedioate <=> ADP + Orthophosphate + UDP-N-acetylmuramoyl-L-alanyl-gamma-D-glutamyl-meso-2,6-diaminopimelate (R02788, EC 6.3.2.13). Catalysed by UDP-N-acetylmuramoyl-L-alanyl-D-glutamate--2,6-diaminopimelate ligase: Thit_1487.
- UDP-N-acetylmuramoyl-L-alanyl-gamma-D-glutamyl-meso-2,6-diaminopimelate <=> UDP-N-acetylmuramoyl-L-alanyl-D-glutamyl-6-carboxy-L-lysyl-D-alanyl-D-alanine. ATP + UDP-N-acetylmuramoyl-L-alanyl-gamma-D-glutamyl-meso-2,6-diaminopimelate + D-Alanyl-D-alanine <=> ADP + Orthophosphate + UDP-N-acetylmuramoyl-L-alanyl-D-glutamyl-6-carboxy-L-lysyl-D-alanyl-D-alanine (R04617, EC 6.3.2.10). Catalysed by UDP-N-acetylmuramoyl-tripeptide--D-alanyl-D-alanine ligase: Thit_1486.
- UDP-N-acetylmuramoyl-L-alanyl-D-glutamyl-6-carboxy-L-lysyl-D-alanyl-D-alanine <=> Undecaprenyl-diphospho-N-acetylmuramoyl-L-alanyl-D-glutamyl-meso-2,6-diaminopimeloyl-D-alanyl-D-alanine. UDP-N-acetylmuramoyl-L-alanyl-D-glutamyl-6-carboxy-L-lysyl-D-alanyl-D-alanine + di-trans,poly-cis-Undecaprenyl phosphate <=> UMP + Undecaprenyl-diphospho-N-acetylmuramoyl-L-alanyl-D-glutamyl-meso-2,6-diaminopimeloyl-D-alanyl-D-alanine (R05630, EC 2.7.8.13). Catalysed by phospho-N-acetylmuramoyl-pentapeptide-transferase: Thit_1485.
- Undecaprenyl-diphospho-N-acetylmuramoyl-L-alanyl-D-glutamyl-meso-2,6-diaminopimeloyl-D-alanyl-D-alanine <=> Undecaprenyl-diphospho-N-acetylmuramoyl-(N-acetylglucosamine)-L-alanyl-D-glutamyl-meso-2,6-diaminopimeloyl-D-alanyl-D-alanine. Undecaprenyl-diphospho-N-acetylmuramoyl-L-alanyl-D-glutamyl-meso-2,6-diaminopimeloyl-D-alanyl-D-alanine + UDP-N-acetyl-alpha-D-glucosamine <=> Undecaprenyl-diphospho-N-acetylmuramoyl-(N-acetylglucosamine)-L-alanyl-D-glutamyl-meso-2,6-diaminopimeloyl-D-alanyl-D-alanine + UDP (R05032, EC 2.4.1.227). Catalysed by UDP-N-acetylglucosamine--N-acetylmuramyl-(pentapeptide) pyrophosphoryl-undecaprenol N-acetylglucosamine transferase: Thit_1482.
- Sucrose <=> D-Glucose + D-Fructose. Sucrose + H2O <=> D-Fructose + D-Glucose (R00801, EC 3.2.1.10, 3.2.1.20, 3.2.1.26). Catalysed by oligo-1,6-glucosidase: Thit_0423; alpha-glucosidase: Thit_0006; beta-fructofuranosidase: Thit_1689, Thit_2104, Thit_2107, Thit_2108.
- alpha,alpha-Trehalose <=> D-Glucose. alpha,alpha-Trehalose + Orthophosphate <=> D-Glucose + beta-D-Glucose 1-phosphate (R02727, EC 2.4.1.64). Catalysed by alpha,alpha-trehalose phosphorylase: Thit_0764.
- Cellobiose <=> D-Glucose. Cellobiose + H2O <=> 2 D-Glucose (R00306, EC 3.2.1.21). Catalysed by beta-glucosidase: Thit_0319.
- Cellodextrin <=> Cellobiose. Cellodextrin + (n-2) H2O <=> (n-2) D-Glucose + Cellobiose (R02887, EC 3.2.1.21). Catalysed by beta-glucosidase: Thit_0319.
- beta-D-Glucoside <=> D-Glucose. beta-D-Glucoside + H2O <=> D-Glucose + ROH (R03527, EC 3.2.1.21). Catalysed by beta-glucosidase: Thit_0319.
- L-Arabinose <=> L-Ribulose (R01761, EC 5.3.1.4). Catalysed by L-arabinose isomerase: Thit_1704.
- (Indol-3-yl)acetamide <=> Indole-3-acetate. (Indol-3-yl)acetamide + H2O <=> Indole-3-acetate + Ammonia (R03096, EC 3.5.1.4). Catalysed by amidase: Thit_1709.
- Formylanthranilate <=> Anthranilate. Formylanthranilate + H2O <=> Formate + Anthranilate (R00988, EC 3.5.1.9). Catalysed by arylformamidase: Thit_0966.
- Nicotinate D-ribonucleotide <=> Nicotinate. Nicotinate D-ribonucleotide + Diphosphate + ADP + Orthophosphate <=> Nicotinate + 5-Phospho-alpha-D-ribose 1-diphosphate + ATP + H2O + H+ (R01724, EC 6.3.4.21). Catalysed by nicotinate phosphoribosyltransferase: Thit_0814.
- Nicotinate D-ribonucleotide <=> Nicotinate D-ribonucleoside. Nicotinate D-ribonucleotide + H2O <=> Nicotinate D-ribonucleoside + Orthophosphate (R03346, EC 3.1.3.5). Catalysed by 5'/3'-nucleotidase: Thit_1136; 2',3'-cyclic-nucleotide 2'-phosphodiesterase / 3'-nucleotidase / 5'-nucleotidase: Thit_0306.
- Nicotinate D-ribonucleoside <=> Nicotinate. Nicotinate D-ribonucleoside + Orthophosphate <=> Nicotinate + alpha-D-Ribose 1-phosphate + H+ (R02295, EC 2.4.2.1). Catalysed by purine-nucleoside phosphorylase: Thit_1542.
- NAD+ <=> NADP+. ATP + NAD+ <=> ADP + NADP+ (R00104, EC 2.7.1.23). Catalysed by NAD+ kinase: Thit_1094.
- NAD+ <=> Nicotinamide. NAD+ + Histone N6-acetyl-L-lysine + H2O <=> Nicotinamide + Histone-L-lysine + O-Acetyl-ADP-ribose + H+ (R10633, EC 2.3.1.286). Catalysed by NAD-dependent protein deacetylase/lipoamidase: Thit_1531.
- NAD+ <=> Nicotinamide. NAD+ + Protein N6-acetyl-L-lysine + H2O <=> Nicotinamide + Protein lysine + O-Acetyl-ADP-ribose + H+ (R10634, EC 2.3.1.286). Catalysed by NAD-dependent protein deacetylase/lipoamidase: Thit_1531.
- dGDP <=> dGTP. dGTP + Pyruvate <=> dGDP + Phosphoenolpyruvate (R01858, EC 2.7.1.40). Catalysed by pyruvate kinase: Thit_1629.
- dGDP <=> dGMP. ATP + dGMP <=> ADP + dGDP (R02090, EC 2.7.4.8). Catalysed by guanylate kinase: Thit_1318.
- dCDP <=> dCMP. ATP + dCMP <=> ADP + dCDP (R01665, EC 2.7.4.25). Catalysed by CMP/dCMP kinase: Thit_1145.
- 4-Methyl-2-oxopentanoate <=> L-Leucine. L-Leucine + H2O + NAD+ <=> 4-Methyl-2-oxopentanoate + Ammonia + NADH + H+ (R01088, EC 1.4.1.9). Catalysed by leucine dehydrogenase: Thit_1917.
- L-Alanine <=> Pyruvate. L-Alanine + NAD+ + H2O <=> Pyruvate + Ammonia + NADH + H+ (R00396, EC 1.4.1.1). Catalysed by alanine dehydrogenase: Thit_0137.
- L-Alanine <=> D-Alanine (R00401, EC 5.1.1.1). Catalysed by alanine racemase: Thit_1856.
- L-Citrulline <=> L-Arginine. L-Arginine + H2O <=> L-Citrulline + Ammonia (R00552, EC 3.5.3.6). Catalysed by arginine deiminase: Thit_0090.
- 4-Guanidinobutanamide <=> 4-Guanidinobutanoate. 4-Guanidinobutanamide + H2O <=> 4-Guanidinobutanoate + Ammonia (R03180, EC 3.5.1.4). Catalysed by amidase: Thit_1709.
- Indole <=> L-Tryptophan. L-Serine + Indole <=> L-Tryptophan + H2O (R00674, EC 4.2.1.20). Catalysed by tryptophan synthase alpha chain: Thit_1424; tryptophan synthase beta chain: Thit_1425.
- D-Gluconic acid <=> 6-Phospho-D-gluconate. ATP + D-Gluconic acid <=> ADP + 6-Phospho-D-gluconate (R01737, EC 2.7.1.12). Catalysed by gluconokinase: Thit_1744.
- 2-Dehydro-3-deoxy-D-gluconate <=> (4S)-4,6-Dihydroxy-2,5-dioxohexanoate. 2-Dehydro-3-deoxy-D-gluconate + NAD+ <=> (4S)-4,6-Dihydroxy-2,5-dioxohexanoate + NADH + H+ (R01542, EC 1.1.1.127). Catalysed by 2-dehydro-3-deoxy-D-gluconate 5-dehydrogenase: Thit_1732.

This pathway is Metabolic pathways - Thermoanaerobacter italicus.
KEGG pathway tit01100
